testExtractMetModel (opencobra/cobratoolbox): Transport, mitochondrial
Organism: Homo sapiens
14 reactions and 6 genes.

- ADP [cytosol] + ATP [mitochondrion] → ATP [cytosol] + ADP [mitochondrion]. ADP/ATP transporter, mitochondrial (EC 2.7.4.6), encoded by (SLC25A4) or (SLC25A6) or (SLC25A5). PMID 14598172.
- ATP [mitochondrion] + dADP [cytosol] → ATP [cytosol] + dADP [mitochondrion]. dADP transport via ATP antiport, encoded by SLC25A19. PMID 11226231.
- ATP [mitochondrion] + dUDP [cytosol] → ATP [cytosol] + dUDP [mitochondrion]. dUDP transport via ATP antiport, encoded by SLC25A19. PMID 11226231.
- ATP [mitochondrion] + dTDP [cytosol] → ATP [cytosol] + dTDP [mitochondrion]. dTDP transport via ATP antiport, encoded by SLC25A19. PMID 11226231.
- ATP [mitochondrion] + dATP [cytosol] → ATP [cytosol] + dATP [mitochondrion]. dATP transport via ATP antiport, encoded by SLC25A19. PMID 11226231.
- ATP [mitochondrion] + dCDP [cytosol] → ATP [cytosol] + dCDP [mitochondrion]. dCDP transport via ATP antiport, encoded by SLC25A19. PMID 11226231.
- ATP [mitochondrion] + dGDP [cytosol] → ATP [cytosol] + dGDP [mitochondrion]. dGDP transport via ATP antiport, encoded by SLC25A19. PMID 11226231.
- ATP [mitochondrion] + dUTP [cytosol] → ATP [cytosol] + dUTP [mitochondrion]. dUTP transport via ATP antiport, encoded by SLC25A19. PMID 11226231.
- ATP [mitochondrion] + dTTP [cytosol] → ATP [cytosol] + dTTP [mitochondrion]. dTTP transport via ATP antiport, encoded by SLC25A19. PMID 11226231.
- ATP [mitochondrion] + dCTP [cytosol] → ATP [cytosol] + dCTP [mitochondrion]. dCTP transport via ATP antiport, encoded by SLC25A19. PMID 11226231.
- ATP [mitochondrion] + dGTP [cytosol] → ATP [cytosol] + dGTP [mitochondrion]. dGTP transport via ATP antiport, encoded by SLC25A19. PMID 11226231.
- H2O [cytosol] + ATP [cytosol] + Phosphatidylcholine [mitochondrion] → ADP [cytosol] + H+ [cytosol] + phosphate [cytosol] + Phosphatidylcholine [cytosol]. phosphatidylcholine flippase (EC 3.6.3.1), encoded by ATP10A. PMID 10856717, 11353404. See PMID: 10856717 - FLOPPASE activity no detailed data on which compartment ATP hydrolysis occurs, so for the time being assumed to be cytosolic NJ
- H2O [cytosol] + ATP [cytosol] + phosphatidylethanolamine [cytosol] → ADP [cytosol] + H+ [cytosol] + phosphate [cytosol] + phosphatidylethanolamine [mitochondrion]. phosphatidylethanolamine flippase (EC 3.6.3.1), encoded by (ATP8A1) or (ATP10A). PMID 10198212, 10856717, 11353404. See PMID: 10856717 - flippase activity no detailed data on which compartment ATP hydrolysis occurs, so for the time being assumed to be cytosolic NJ
- H2O [cytosol] + ATP [cytosol] + phosphatidylserine [cytosol] → ADP [cytosol] + H+ [cytosol] + phosphate [cytosol] + phosphatidylserine [mitochondrion]. phosphatidylserine flippase, encoded by (ATP8A1) or (ATP10A). PMID 10198212, 10856717, 11353404. See PMID: 10856717 - flippase activity no detailed data on which compartment ATP hydrolysis occurs, so for the time being assumed to be cytosolic NJ